Microcystis_aeruginosa_PCC_7941_net_KBase_model (jackmeersman/ComputationalBiologyResearch), a genome-scale metabolic model of Microcystis aeruginosa PCC 7941: subsystems with one or two reactions
The model file names no subsystems; reactions are grouped by the subsystem or pathway that their identifiers have in BiGG, VMH, KEGG or MetaCyc, so a group may be only a fragment of its pathway.

Flavone and flavonol biosynthesis
1. UDP apiose apigenin 7 O beta D glucoside 2 O beta D apiofuranosyltransferase (rxn03120_c0), EC 2.4.2.25
   UDP-apiose + Cosmetin ⇌ UDP + Apiin  (cytosol_0)
   Genes: kb|g.26112.CDS.3035

Limonene and pinene degradation
1. trans-2-Methyl-5-isopropylhexa-2,5-dienal dehydrogenase (rxn04271_c0), EC 1.2.1.-
   H2O + NAD + trans-2-Methyl-5-isopropylhexa-2,5-dienal ⇌ NADH + 2 H+ + trans-2-Methyl-5-isopropylhexa-2,5-dienoic acid  (cytosol_0)
   Genes: kb|g.26112.CDS.3689
2. cis-2-Methyl-5-isopropylhexa-2,5-dienal dehydrogenase (rxn04270_c0), EC 1.2.1.-
   H2O + NAD + cis-2-Methyl-5-isopropylhexa-2,5-dienal ⇌ NADH + 2 H+ + cis-2-Methyl-5-isopropylhexa-2,5-dienoic acid  (cytosol_0)
   Genes: kb|g.26112.CDS.3689

superpathway of chorismate metabolism
1. 1,4-dihydroxy-2-naphthoate octaprenyltransferase (rxn08333_c0), EC 2.5.1.74
   1-4-Dihydroxy-2-naphthoate + Farnesylfarnesylgeraniol → CO2 + PPi + 2-Demethylmenaquinol 8  (cytosol_0)
   Genes: kb|g.26112.CDS.1865
2. GTP 7,8-8,9-dihydrolase (rxn00299_c0), EC 3.5.4.16
   H2O + GTP → Formate + H+ + 7,8-Dihydroneopterin 3'-triphosphate  (cytosol_0)
   Genes: kb|g.26112.CDS.1881 or kb|g.26112.CDS.2560

superpathway of purines degradation in plants
1. Guanosine aminohydrolase (rxn01547_c0), EC 3.5.4.15
   H2O + H+ + Guanosine ⇌ NH3 + Xanthosine  (cytosol_0)
   Genes: kb|g.26112.CDS.1341

(aminomethyl)phosphonate degradation
1. diphosphate phosphohydrolase (rxn00001_c0), EC 3.6.1.1
   H2O + PPi → 2 Phosphate + H+  (cytosol_0)
   Genes: kb|g.26112.CDS.563

Chlorocyclohexane and chlorobenzene degradation
1. 3-oxoadipate:NAD(P)+ oxidoreductase (rxn04663_c0), EC 1.3.1.32
   2 NADH + H+ + 2,5-Dichloro-4-oxohex-2-enedioate ⇌ 2 NAD + Cl- + 2-Chloro-3-oxoadipate  (cytosol_0)
   Genes: kb|g.26112.CDS.1209
2. rxn06904 (rxn06904_c0), EC 1.3.1.32
   NADH + 2-Chloromaleylacetate ⇌ NAD + Cl- + Maleylacetate  (cytosol_0)
   Genes: kb|g.26112.CDS.1209

Phosphonate and phosphinate metabolism
1. CTP:ethanolamine-phosphate cytidylyltransferase (rxn02961_c0), EC 2.7.7.14
   CTP + Ciliatine ⇌ PPi + H+ + CMPciliatine  (cytosol_0)
   Genes: kb|g.26112.CDS.1880

iron reduction and absorption
1. Fe2 NAD oxidoreductase (rxn00068_c0), EC 1.16.1.7
   NAD + H+ + 2 Fe2+ ⇌ NADH + 2 fe3  (cytosol_0)
   Genes: kb|g.26112.CDS.445

Ascorbate and aldarate metabolism
1. galactarate hydro lyase 5 dehydro 4 deoxy D glucarate forming (rxn03887_c0), EC 4.2.1.42
   D-Mucic acid → H2O + 5-Dehydro-4-deoxy-D-glucarate  (cytosol_0)
   Genes: kb|g.26112.CDS.2577 or kb|g.26112.CDS.4532 or kb|g.26112.CDS.3220 or kb|g.26112.CDS.4113 or kb|g.26112.CDS.4554 or kb|g.26112.CDS.3664 or kb|g.26112.CDS.4787
2. 2-Dehydro-3-deoxy-L-arabinonate hydro-lyase (rxn01633_c0), EC 4.2.1.141, 4.2.1.43
   2-Dehydro-3-deoxy-L-pentonate → H2O + 2,5-Dioxopentanoate  (cytosol_0)
   Genes: kb|g.26112.CDS.111

Carbon fixation pathways in prokaryotes
1. 3S citryl CoA oxaloacetate lyase acetyl CoA forming (rxn00259_c0), EC 4.1.3.34
   (3S)-Citryl-CoA ⇌ Acetyl-CoA + Oxaloacetate + H+  (cytosol_0)
   Genes: kb|g.26112.CDS.2922
2. Succinate:(acceptor) oxidoreductase (rxn00288_c0), EC 1.3.99.1
   Fumarate + FADH2 → FAD + Succinate + H+  (cytosol_0)
   Genes: (kb|g.26112.CDS.4865) and (kb|g.26112.CDS.2725)

Fatty Acid Degradation
1. Acetyl-CoA:acetyl-CoA C-acetyltransferase (rxn00178_c0), EC 2.3.1.9
   2 Acetyl-CoA ⇌ CoA + Acetoacetyl-CoA  (cytosol_0)
   Genes: ((kb|g.26112.CDS.456)) or ((kb|g.26112.CDS.456))
2. primary_alcohol:NAD+ oxidoreductase (rxn05871_c0), EC 1.1.1.1, 1.1.1.71
   NAD + 1-Alcohol ⇌ NADH + H+ + RCHO  (cytosol_0)
   Genes: kb|g.26112.CDS.3442 or kb|g.26112.CDS.3277

Cyanoamino acid metabolism
1. (5-Glutamyl)-peptide:amino-acid 5-glutamyltransferase (rxn02791_c0), EC 2.3.2.2
   L-Glutamate + L-3-Cyanoalanine ⇌ H2O + gamma-Glutamyl-beta-cyanoalanine  (cytosol_0)
   Genes: kb|g.26112.CDS.479 or kb|g.26112.CDS.371
2. (Z)-phenylacetaldehyde-oxime hydro-lyase (rxn07454_c0), EC 4.99.1.7
   (Z)-Phenylacetaldehyde oxime ⇌ H2O + Benzyl cyanide  (cytosol_0)
   Genes: kb|g.26112.CDS.1814

Benzoate degradation
1. 3-oxoadipate:NADP+ oxidoreductase (rxn02142_c0), EC 1.3.1.32
   NADP + 3-Oxoadipate ⇌ NADPH + H+ + Maleylacetate  (cytosol_0)
   Genes: kb|g.26112.CDS.1209
2. 3-oxoadipate:NAD+ oxidoreductase (rxn02141_c0), EC 1.3.1.32
   NAD + 3-Oxoadipate ⇌ NADH + H+ + Maleylacetate  (cytosol_0)
   Genes: kb|g.26112.CDS.1209

citrate lyase activation
1. ATP 3 dephospho CoA 5 triphosphoribosyltransferase (rxn09320_c0), EC 2.4.2.52, 2.7.8.25
   ATP + Dephospho-CoA ⇌ Adenine + 2'-(5''-triphosphoribosyl)-3'-dephospho-CoA  (cytosol_0)
   Genes: kb|g.26112.CDS.3355

Butirosin and neomycin biosynthesis
1. FMNH2:NAD+ oxidoreductase (rxn03974_c0), EC 1.5.1.-, 1.5.1.29, 1.5.1.39
   NADH + FMN + 2 H+ → NAD + FMNH2  (cytosol_0)
   Genes: kb|g.26112.CDS.860

catechol degradation to beta-ketoadipate
1. 2,5-Dihydro-5-oxofuran-2-acetate lyase (decyclizing) (rxn02782_c0), EC 5.5.1.1
   Muconolactone ⇌ H+ + cis,cis-Muconate  (cytosol_0)
   Genes: kb|g.26112.CDS.1065

superpathway of phospholipid biosynthesis I (bacteria)
1. acyl CoA sn glycerol 3 phosphate 1 O acyltransferase (rxn10204_c0), EC 2.3.1.15
   Glycerol-3-phosphate + strcoa → CoA + 1-octadecanoyl-sn-glycerol 3-phosphate  (cytosol_0)
   Genes: (kb|g.26112.CDS.163) and (kb|g.26112.CDS.4112)

Clavulanic acid biosynthesis
1. rxn03762 (rxn03762_c0), EC 2.5.1.66
   L-Arginine + Glyceraldehyde3-phosphate ⇌ Phosphate + H+ + L-N2-(2-Carboxyethyl)arginine  (cytosol_0)
   Genes: kb|g.26112.CDS.3946

Ether lipid metabolism
1. rxn07261 (rxn07261_c0), EC 2.7.8.1
   CMP + 2 H+ + Plasmenylethanolamine ⇌ CDPethanolamine + 1-Alkenyl-2-acylglycerol  (cytosol_0)
   Genes: kb|g.26112.CDS.4862
2. CDPethanolamine 1 alkyl 2 acylglycerol ethanolaminephosphotransferase (rxn07100_c0), EC 2.7.8.1
   CDPethanolamine + 1-Alkyl-2-acylglycerol ⇌ CMP + 2 H+ + 1-Alkyl-2-acylglycerophosphoethanolamine  (cytosol_0)
   Genes: kb|g.26112.CDS.4862

Lipoic acid metabolism
1. ATP:lipoate adenylyltransferase (rxn07584_c0), EC 2.7.7.63
   ATP + Lipoate ⇌ PPi + Lipoyl-AMP  (cytosol_0)
   Genes: kb|g.26112.CDS.3078

succinoglycan biosynthesis
1. UDP galactose:undecaprenyl-phosphate galactose phosphotransferase (rxn01119_c0), EC 2.7.8.6
   UDP-galactose + Undecaprenylphosphate ⇌ UMP + alpha-D-Galactosyl-diphosphoundecaprenol  (cytosol_0)
   Genes: kb|g.26112.CDS.3483 or kb|g.26112.CDS.322

Indole alkaloid biosynthesis
1. S Adenosyl L methionine 16 methoxy 2 3 dihydro 3 hydroxytabersonine N methyltransferase (rxn02819_c0), EC 2.1.1.99
   S-Adenosyl-L-methionine + 16-Methoxy-2,3-dihydro-3-hydroxytabersonine ⇌ S-Adenosyl-homocysteine + H+ + Deacetoxyvindoline  (cytosol_0)
   Genes: kb|g.26112.CDS.848

superoxide radicals degradation
1. Superoxide:superoxide oxidoreductase (rxn00206_c0), EC 1.15.1.1
   2 H+ + 2 O2- → O2 + H2O2  (cytosol_0)
   Genes: ((kb|g.26112.CDS.2509)) or ((kb|g.26112.CDS.4335))

Polycyclic aromatic hydrocarbon degradation
1. rxn03921 (rxn03921_c0), EC 1.2.1.-
   H2O + NAD + 1-Hydroxy-2-naphthaldehyde ⇌ NADH + 2 H+ + 1-Hydroxy-2-naphthoate  (cytosol_0)
   Genes: kb|g.26112.CDS.3689
2. 2 formylbenzoate NAD oxidoreductase (rxn03915_c0), EC 1.2.1.78
   H2O + NAD + o-Formylbenzoic acid ⇌ NADH + 2 H+ + Phthalate  (cytosol_0)
   Genes: kb|g.26112.CDS.3689

Butanoate metabolism
1. Acetoin racemase (rxn02115_c0), EC 5.1.2.4
   ACTN ⇌ (S)-Acetoin  (cytosol_0)
   Genes: kb|g.26112.CDS.4350
2. Acetoacetate:CoA ligase (AMP-forming) (rxn00988_c0), EC 6.2.1.16
   ATP + CoA + Acetoacetate → PPi + AMP + H+ + Acetoacetyl-CoA  (cytosol_0)
   Genes: kb|g.26112.CDS.3462 or kb|g.26112.CDS.905 or kb|g.26112.CDS.2071 or kb|g.26112.CDS.2104 or kb|g.26112.CDS.822 or kb|g.26112.CDS.2773 or kb|g.26112.CDS.1189 or kb|g.26112.CDS.1128 or kb|g.26112.CDS.1548 or kb|g.26112.CDS.2819 or kb|g.26112.CDS.810 or kb|g.26112.CDS.4148 or kb|g.26112.CDS.1375 or kb|g.26112.CDS.4516 or kb|g.26112.CDS.1988 or kb|g.26112.CDS.94 or kb|g.26112.CDS.4101 or kb|g.26112.CDS.693 or kb|g.26112.CDS.4293 or kb|g.26112.CDS.1510

rubber biosynthesis
1. Farnesyl diphosphate Isopentenyl diphosphate farnesyl cistransferase (rxn03843_c0), EC 2.5.1.-
   Isopentenyldiphosphate + Farnesyldiphosphate → PPi + H+ + trans,trans,cis-Geranylgeranyl diphosphate  (cytosol_0)
   Genes: kb|g.26112.CDS.1251

Lipid A-core biosynthesis (E. coli K-12)
1. heptosyltransferase I (LPS core synthesis) (rxn08710_c0), EC 2.4.-.-
   3 H+ + kdo2-lipid a + ADP-L-glycero-D-manno-heptose → ADP + heptosyl-kdo2-lipidA  (cytosol_0)
   Genes: unknown gene
2. heptosyltransferase II (LPS core synthesis) (rxn08711_c0), EC 2.-.-.-
   ADP-L-glycero-D-manno-heptose + heptosyl-kdo2-lipidA ⇌ ADP + heptosyl-heptosyl-kdo2-lipidA  (cytosol_0)
   Genes: kb|g.26112.CDS.4677

Fluorobenzoate degradation
1. nitrile glutathione R transferase (rxn12154_c0), EC 1.14.13.50, 2.5.1.18, 2.7.1.59
   GSH + R-CN ⇌ H+ + HCN + R-S-Glutathione  (cytosol_0)
   Genes: kb|g.26112.CDS.3374
2. 2-maleylacetate:NAD+ oxidoreductase (rxn07595_c0), EC 1.3.1.32
   NADH + 2-Bromomaleylacetate ⇌ NAD + HBr + Maleylacetate  (cytosol_0)
   Genes: kb|g.26112.CDS.1209

erythro-tetrahydrobiopterin biosynthesis I
1. rxn11742 (rxn11742_c0), EC 1.1.1.153
   2 NADP + Tetrahydrobiopterin ⇌ 2 NADPH + 2 H+ + 6-Pyruvoyltetrahydropterin  (cytosol_0)
   Genes: kb|g.26112.CDS.2482

formaldehyde oxidation II (glutathione-dependent)
1. S-(hydroxymethyl)glutathione:NADP+ oxidoreductase (rxn04938_c0), EC 1.1.1.284
   NADP + S-(Hydroxymethyl)glutathione ⇌ NADPH + H+ + S-Formylglutathione  (cytosol_0)
   Genes: kb|g.26112.CDS.771

heterolactic fermentation
1. rxn11040 (rxn11040_c0), EC 1.1.1.343, 1.1.1.44
   NAD + 6-Phospho-D-gluconate ⇌ NADH + CO2 + D-Ribulose5-phosphate  (cytosol_0)
   Genes: kb|g.26112.CDS.2500

superpathway of phospholipid biosynthesis II (plants)
1. CTP:N-methylethanolamine-phosphate cytidylyltransferase (rxn02421_c0), EC 2.7.7.57
   CTP + N-Methylethanolamine phosphate ⇌ PPi + CDP-N-methylethanolamine  (cytosol_0)
   Genes: kb|g.26112.CDS.1145

ATP biosynthesis
1. F1 ATPase (rxn10042_c0), EC 3.6.3.14, 7.1.2.2
   ADP [cytosol_0] + Phosphate [cytosol_0] + 4 H+ [extracellular_0] ⇌ H2O [cytosol_0] + ATP [cytosol_0] + 3 H+ [cytosol_0]
   Genes: (kb|g.26112.CDS.4274) and (kb|g.26112.CDS.1943) and (kb|g.26112.CDS.4397) and (kb|g.26112.CDS.1844) and (kb|g.26112.CDS.1058)

adenosylcobalamin biosynthesis II (aerobic)
1. S-adenosyl-L-methionine:uroporphyrinogen-III C-methyltransferase (rxn05005_c0), EC 2.1.1.107
   S-Adenosyl-L-methionine + UroporphyrinogenIII ⇌ S-Adenosyl-homocysteine + H+ + Precorrin 1  (cytosol_0)
   Genes: kb|g.26112.CDS.2740 or kb|g.26112.CDS.435
2. S-adenosyl-L-methionine:precorrin-1 C-methyltransferase (rxn05006_c0), EC 2.1.1.107
   S-Adenosyl-L-methionine + Precorrin 1 ⇌ S-Adenosyl-homocysteine + Precorrin 2  (cytosol_0)
   Genes: kb|g.26112.CDS.2740 or kb|g.26112.CDS.435

D-Alanine metabolism
1. alanine racemase (rxn00283_c0), EC 5.1.1.1
   L-Alanine ⇌ D-Alanine  (cytosol_0)
   Genes: kb|g.26112.CDS.1814
2. D-AlanineD-Alanine ligase (ADP-forming) (rxn00851_c0), EC 6.3.2.4
   2 D-Alanine + ATP → H+ + ADP + Ala-Ala + Phosphate  (cytosol_0)
   Genes: unknown gene

Penicillin and cephalosporin biosynthesis
1. Penicillin hydrolase (rxn07099_c0), EC 3.5.2.6
   H2O + Penam ⇌ H+ + Penicilloic acid  (cytosol_0)
   Genes: kb|g.26112.CDS.2443

Caprolactam degradation
1. Cyclohexylamine:oxygen oxidoreductase (deaminating) (rxn01600_c0), EC 1.4.3.12
   H2O + O2 + Cyclohexanamine ⇌ NH3 + H2O2 + Cyclohexanone  (cytosol_0)
   Genes: kb|g.26112.CDS.1071

aerobic respiration I (cytochrome c)
1. dihydronicotinamide adenine dinucleotide coenzyme Q reductase (rxn08975_c0), EC 1.6.5.2, 1.6.5.3, 1.6.5.9
   NADH + H+ + Ubiquinone-8 → NAD + Ubiquinol-8  (cytosol_0)
   Genes: kb|g.26112.CDS.220 or kb|g.26112.CDS.1993 or kb|g.26112.CDS.2434 or kb|g.26112.CDS.1925 or kb|g.26112.CDS.4764
2. fumarate reductase complex ie FRD involved in anaerobic respiration repressed in aerobic respiration (rxn09272_c0), EC 1.3.5.1, 1.3.99.1
   Succinate + Ubiquinone-8 ⇌ Fumarate + Ubiquinol-8  (cytosol_0)
   Genes: ((kb|g.26112.CDS.4865)) or ((kb|g.26112.CDS.4865) and (kb|g.26112.CDS.2725))

ophiobolin F biosynthesis
1. geranylgeranyl diphosphate isopentenyl diphosphate transtransferase (rxn05287_c0), EC 2.5.1.81
   Isopentenyldiphosphate + Geranylgeranyl diphosphate → PPi + H+ + pendp  (cytosol_0)
   Genes: ((kb|g.26112.CDS.4837)) or ((kb|g.26112.CDS.199))

Sulfur metabolism
1. adenosine 3 5 bisphosphate sulfite oxidized thioredoxin oxidoreductase 3 phosphoadenosine 5 phosphosulfate forming (rxn05239_c0), EC 1.8.4.8
   3-phosphoadenylylsulfate + trdrd → Adenosine 3-5-bisphosphate + H+ + Sulfite + trdox  (cytosol_0)
   Genes: kb|g.26112.CDS.1947

enterobacterial common antigen biosynthesis
1. UDP N acetyl D glucosamine undecaprenyl phosphate N acetyl D glucosamine phosphotransferase (rxn08040_c0), EC 2.7.8.33
   UDP-N-acetylglucosamine + Undecaprenylphosphate ⇌ UMP + Undecaprenyl diphospho N-acetyl-glucosamine  (cytosol_0)
   Genes: kb|g.26112.CDS.2541 or kb|g.26112.CDS.3482

Selenocompound metabolism
1. ATP:selenide, water phosphotransferase (rxn02569_c0), EC 2.7.9.3
   H2O + ATP + Selenide ⇌ Phosphate + AMP + 2 H+ + Selenophosphate  (cytosol_0)
   Genes: kb|g.26112.CDS.362

Glycosphingolipid biosynthesis - ganglio series
1. CMP N acetylneuraminate alpha N acetylneuraminyl 2 3 beta D galactoside alpha 2 8 N acetylneuraminyltransferase (rxn06735_c0), EC 2.4.99.8
   CMP-N-acetylneuraminate + GM3 ⇌ CMP + H+ + GD3  (cytosol_0)
   Genes: kb|g.26112.CDS.4837

Zeatin biosynthesis
1. 2-Isopentenyl-diphosphate:ATP delta2-isopentenyltransferase (rxn07841_c0), EC 2.5.1.-, 2.5.1.112
   ATP + DMAPP ⇌ PPi + H+ + Isopentenyl-ATP  (cytosol_0)
   Genes: kb|g.26112.CDS.1411
2. 2-Isopentenyl-diphosphate:ADP delta2-isopentenyltransferase (rxn07842_c0), EC 2.5.1.-, 2.5.1.112
   ADP + DMAPP ⇌ PPi + H+ + Isopentenyl-ADP  (cytosol_0)
   Genes: kb|g.26112.CDS.1411

long-chain fatty acid activation
1. acyl coenzyme A ligase (rxn09449_c0), EC 6.2.1.3
   ATP + CoA + ocdca → PPi + AMP + H+ + strcoa  (cytosol_0)
   Genes: kb|g.26112.CDS.2104 or kb|g.26112.CDS.2071 or kb|g.26112.CDS.822 or kb|g.26112.CDS.1548 or kb|g.26112.CDS.2773 or kb|g.26112.CDS.1189 or kb|g.26112.CDS.1128 or kb|g.26112.CDS.3462 or kb|g.26112.CDS.905 or kb|g.26112.CDS.4148 or kb|g.26112.CDS.1375 or kb|g.26112.CDS.2819 or kb|g.26112.CDS.810 or kb|g.26112.CDS.1988 or kb|g.26112.CDS.94 or kb|g.26112.CDS.4516 or kb|g.26112.CDS.693 or kb|g.26112.CDS.4293 or kb|g.26112.CDS.1510 or kb|g.26112.CDS.4101
2. acyl coenzyme A ligase (rxn05736_c0), EC 6.2.1.3
   ATP + CoA + Myristic acid → PPi + AMP + H+ + Myristoyl-CoA  (cytosol_0)
   Genes: kb|g.26112.CDS.4148 or kb|g.26112.CDS.1375 or kb|g.26112.CDS.2819 or kb|g.26112.CDS.810 or kb|g.26112.CDS.2071 or kb|g.26112.CDS.2104 or kb|g.26112.CDS.822 or kb|g.26112.CDS.2773 or kb|g.26112.CDS.1548 or kb|g.26112.CDS.1189 or kb|g.26112.CDS.1128 or kb|g.26112.CDS.3462 or kb|g.26112.CDS.905 or kb|g.26112.CDS.693 or kb|g.26112.CDS.4293 or kb|g.26112.CDS.1510 or kb|g.26112.CDS.4101 or kb|g.26112.CDS.1988 or kb|g.26112.CDS.94 or kb|g.26112.CDS.4516

L-lysine biosynthesis V
1. rxn04658 (rxn04658_c0), EC 1.2.1.-
   NADPH + H+ + N2-Acetyl-L-aminoadipyl-delta-phosphate → NADP + Phosphate + N2-Acetyl-L-aminoadipate semialdehyde  (cytosol_0)
   Genes: kb|g.26112.CDS.3689

Sesquiterpenoid and triterpenoid biosynthesis
1. 2E 6E farnesyl diphosphate lyase 3E 6E alpha farnesene forming (rxn14294_c0), EC 4.2.3.46
   Farnesyldiphosphate ⇌ PPi + H+ + alpha-Farnesene  (cytosol_0)
   Genes: kb|g.26112.CDS.2872

Atrazine degradation
1. biuret amidohydrolase (rxn03849_c0), EC 3.5.1.84
   H2O + Biuret ⇌ NH3 + Allophanate  (cytosol_0)
   Genes: kb|g.26112.CDS.3479 or kb|g.26112.CDS.4413

arsenic detoxification (mammals)
1. arsenite transporter via uniport (rxn05507_c0)
   Arsenite [cytosol_0] ⇌ Arsenite [extracellular_0]
   Genes: kb|g.26112.CDS.2467

Aminobenzoate degradation
1. 4-Nitrophenyl phosphate phosphohydrolase (rxn02166_c0), EC 3.1.3.1, 3.1.3.2, 3.1.3.41
   H2O + 4-Nitrophenyl phosphate → Phosphate + PNP  (cytosol_0)
   Genes: kb|g.26112.CDS.1478 or kb|g.26112.CDS.3915 or kb|g.26112.CDS.4595 or kb|g.26112.CDS.280 or kb|g.26112.CDS.3091 or kb|g.26112.CDS.4115 or kb|g.26112.CDS.691 or kb|g.26112.CDS.4416 or kb|g.26112.CDS.1498 or kb|g.26112.CDS.3646 or kb|g.26112.CDS.4403

superpathway of histidine, purine, and pyrimidine biosynthesis
1. S dihydroorotate quinone oxidoreductase (rxn08335_c0), EC 1.3.3.1, 1.3.5.2
   S-Dihydroorotate + Ubiquinone-8 → Orotate + Ubiquinol-8  (cytosol_0)
   Genes: kb|g.26112.CDS.3701

sedoheptulose bisphosphate bypass
1. ATP:Sedoheptulose 7-phosphate 1-phosphotransferase (rxn01343_c0), EC 2.7.1.11
   ATP + Sedoheptulose7-phosphate ⇌ ADP + H+ + Sedoheptulose 1,7-bisphosphate  (cytosol_0)
   Genes: kb|g.26112.CDS.901 or kb|g.26112.CDS.1026

pyruvate fermentation to ethanol II
1. pyruvate carboxy lyase acetaldehyde forming (rxn00168_c0), EC 4.1.1.1
   Pyruvate + H+ ⇌ CO2 + Acetaldehyde  (cytosol_0)
   Genes: ((kb|g.26112.CDS.101)) or ((kb|g.26112.CDS.101))

L-cysteine degradation III
1. 3-mercaptopyruvate:cyanide sulfurtransferase (rxn02230_c0), EC 2.8.1.2
   HCN + Mercaptopyruvate ⇌ Pyruvate + H+ + Thiocyanate  (cytosol_0)
   Genes: kb|g.26112.CDS.1321

pentose phosphate pathway (oxidative branch) I
1. D glucose 6 phosphate NADP 1 oxidoreductase (rxn00604_c0), EC 1.1.1.363, 1.1.1.49
   NADP + D-glucose-6-phosphate ⇌ NADPH + H+ + 6-phospho-D-glucono-1-5-lactone  (cytosol_0)
   Genes: kb|g.26112.CDS.1197

2'-deoxymugineic acid phytosiderophore biosynthesis
1. S adenosyl L methionine S adenosyl L methionine 3 amino 3 carboxypropyltransferase (rxn00055_c0), EC 2.5.1.43
   3 S-Adenosyl-L-methionine ⇌ 4 H+ + 3 5-Methylthioadenosine + Nicotianamine  (cytosol_0)
   Genes: kb|g.26112.CDS.763 or kb|g.26112.CDS.4187

L-isoleucine degradation I
1. S 3 methyl 2 oxopentanoate NAD 2 oxidoreductase CoA methylbutanoylating (rxn02269_c0), EC 1.2.1.-, 1.2.1.25
   3MOP + NAD + CoA → 2-Methylbutyryl-CoA + CO2 + NADH  (cytosol_0)
   Genes: unknown gene

L-leucine degradation I
1. 4 methyl 2 oxopentanoate NAD oxidoreductase CoA mehtylpropanoylating (rxn01207_c0), EC 1.2.1.25
   4MOP + NAD + CoA → Isovaleryl-CoA + NADH + CO2  (cytosol_0)
   Genes: unknown gene

D-arabinose degradation II
1. D arabinose aldose ketose isomerase (rxn01152_c0), EC 5.3.1.3
   D-Ribulose → D-Arabinose  (cytosol_0)
   Genes: unknown gene